One subsystem of output_orthofinder_from_LF82 (PaulineGHG/aucomana), a genome-scale metabolic model of an organism or community that the file does not name: 6 reactions and 8 genes.

1. D-alanine--D-alanine ligase B
   2 D-alanine + ATP → H+ + D-alanyl-D-alanine + phosphate + ADP  (cytosol)
   Genes: (SF0232) or (SF0089)

2. UDP-N-acetylmuramoyl-tripeptide--D-alanyl-D- alanine ligase
   UDP-N-acetyl-α-D-muramoyl-L-alanyl-γ-D-glutamyl-L-lysine + D-alanyl-D-alanine + ATP → H+ + UDP-N-acetyl-α-D-muramoyl-L-alanyl-γ-D-glutamyl-L-lysyl-D-alanyl-D-alanine + phosphate + ADP  (cytosol)
   Genes: SF0083

3. glutamate racemase
   L-glutamate ⇌ D-glutamate  (cytosol)
   Genes: SF2500 and SF4049

4. UDP-N-acetylmuramoylalanine--D-glutamate ligase
   UDP-N-acetyl-α-D-muramoyl-L-alanine + ATP + D-glutamate → UDP-N-acetyl-α-D-muramoyl-L-alanyl-D-glutamate + phosphate + ADP + H+  (cytosol)
   Genes: SF0085

5. UDP-N-acetylmuramate--L-alanine ligase
   L-alanine + ATP + UDP-N-acetyl-α-D-muramate → H+ + UDP-N-acetyl-α-D-muramoyl-L-alanine + phosphate + ADP  (cytosol)
   Genes: SF0088

6. UDP-N-acetylglucosamine 1-carboxyvinyltransferase
   UDP-N-acetyl-α-D-glucosamine + phosphoenolpyruvate → UDP-N-acetyl-α-D-glucosamine-enolpyruvate + phosphate  (cytosol)
   Genes: SF3229

Genes: SF0083, SF0232, SF0089, SF2500, SF4049, SF0088, SF0085, SF3229

Subsystem: UDP-N-acetylmuramoyl-pentapeptide biosynthesis II (lysine-containing)